1162717.3 (emmamglass/ProbioticsAndWomensHealth): Galactose metabolism
Organism: Pseudostreptobacillus hongkongensis
15 reactions and 13 genes.
The model file names no subsystems; reactions are grouped by the subsystem or pathway that their identifiers have in BiGG, VMH, KEGG or MetaCyc, so a group may be only a fragment of its pathway.
The model names genes by KEGG entries, such as smf:Smon_0322. These are probably homologs, not this organism's own genes.

reaction | equation | compartment | EC | gene rule | PMID
rxn38829_c: 4-epimerase | UDP-glucose <=> UDP-galactose | cytosol | 5.1.3.2 | smf:Smon_0322 | -
rxn00701_c: UDPglucose:alpha-D-galactose-1-phosphate uridylyltransferase | UDP-glucose + D-Galactose 1-phosphate <=> UDP-galactose + Glucose-1-phosphate | cytosol | 2.7.7.12 | smf:Smon_0323 | -
rxn15728_c: Protein-N(pai)-phosphohistidine:N-Acetyl-D-galactosamine N(pai)-phosphotransferase | N-Acetyl-beta-D-galactosamine + Protein N-pros-phosphohistidine <=> N-Acetyl-D-galactosamine 6-phosphate + Protein histidine | cytosol | 2.7.1.69 | str:Sterm_3400 or smf:Smon_0152 or cml:BN424_2496 or smf:Smon_0150 | -
rxn15459_c: Protein-N(pai)-phosphohistidine:sugar N(pai)-phosphotransferase | beta-Lactose + Protein N-pros-phosphohistidine <=> Lactose-6-phosphate + Protein histidine | cytosol | 2.7.1.69 | str:Sterm_3458 or str:Sterm_3457 | -
rxn11879_c: Protein-N(Pai)-Phosphohistidine:D-Galactosamine N(Pai)-Phosphotransferase | D-Chondrosamine + Protein N-pros-phosphohistidine <=> D-Galactosamine 6-phosphate + Protein histidine | cytosol | 2.7.1.69 | smf:Smon_0150 | -
rxn06934_c: Protein-N(pai)-phosphohistidine:sugar N(pai)-phosphotransferase | Dulcose + Protein N-pros-phosphohistidine <=> Galactitol 1-phosphate + Protein histidine | cytosol | 2.7.1.69 | smf:Smon_1400 | -
rxn34770_c: ATP:D-galactose 1-phosphotransferase | Galactose + ATP <=> D-Galactose 1-phosphate + ADP + H+ | cytosol | 2.7.1.6 | smf:Smon_0320 | -
rxn32803_c: CTP:D-Tagatose 6-phosphate 1-phosphotransferase | D-Tagatose 6-phosphate + CTP <=> H+ + CDP + D-Tagatose 1,6-biphosphate | cytosol | 2.7.1.11 | smf:Smon_0412 | -
rxn00787_c: D-Tagatose 1,6-Bisphosphate D-Glyceraldehyde-3-Phosphate-Lyase (Glycerone-Phosphate-Forming) | D-Tagatose 1,6-biphosphate <=> Glycerone-phosphate + Glyceraldehyde3-phosphate | cytosol | 4.1.2.40 | smf:Smon_0139 | -
rxn32571_c: ITP:D-Tagatose 6-phosphate 1-phosphotransferase | ITP + D-Tagatose 6-phosphate <=> H+ + IDP + D-Tagatose 1,6-biphosphate | cytosol | 2.7.1.11 | smf:Smon_0412 | -
rxn32492_c: UTP:D-Tagatose 6-phosphate 1-phosphotransferase | UTP + D-Tagatose 6-phosphate <=> UDP + H+ + D-Tagatose 1,6-biphosphate | cytosol | 2.7.1.11 | smf:Smon_0412 | -
rxn33087_c: ATP:D-tagatose-6-phosphate 1-phosphotransferase | ATP + D-Tagatose 6-phosphate <=> ADP + H+ + D-Tagatose 1,6-biphosphate | cytosol | 2.7.1.11, 2.7.1.144, 2.7.1.56 | smf:Smon_0412 | -
rxn33560_c: Stachyose Fructohydrolase | Stachyose + H2O <=> Manninotriose + D-Fructose | cytosol | 3.2.1.26 | gsa:FOC50_06000 | -
rxn33488_c: Sucrose Alpha-Glucohydrolase | H2O + Sucrose <=> D-Fructose + ALPHA-D-GLUCOSE | cytosol | 3.2.1.10, 3.2.1.20, 3.2.1.26 | gsa:FOC50_06000 | -
rxn31954_c: Raffinose Fructohydrolase | Melitose + H2O <=> Melibiose + D-Fructose | cytosol | 3.2.1.26 | gsa:FOC50_06000 | -